One subsystem of AGORA2 Staphylococcus aureus M0237, a genome-scale metabolic model of Staphylococcus aureus M0237, version 2.01: 3 reactions and 4 genes.

1. 4-Hydroxy-L-threonine synthase, EC 4.2.3.1
   H2O + O-Phospho-4-hydroxy-L-threonine -> 4-Hydroxy-L-threonine + phosphate  (cytosol)
   Genes: SY5_RS11045

2. Erythronate 4-phosphate (4per) dehydrogenase, EC 1.1.1.290
   4-Phospho-D-erythronate + NAD+ <-> H+ + NADH + 2-Oxo-3-hydroxy-4-phosphobutanoate  (cytosol)
   Genes: 1157017.3.1781_4.peg

3. Pyridoxine biosynthesis glutamine amidotransferase, EC 2.4.2.-
   Glyceraldehyde 3-phosphate + L-glutamine + D-ribulose 5-phosphate(2-) -> L-glutamate + 3 H2O + H+ + phosphate + Pyridoxal 5-phosphate  (cytosol)
   Genes: SY5_RS06720 or SY5_RS06715

Subsystem: Vitamin B6 metabolism